Quorum sensing - Psychrobacter sp. AntiMn-1
KEGG pathway psya02024
Organism: Psychrobacter sp. AntiMn-1 (Prokaryotes > Bacteria > other Gammaproteobacteria > Psychrobacter)
The steps and any description are KEGG's general ones. This genome's genes are matched to them by orthology.
Class: Cellular Processes > Cellular community - prokaryotes

[Interactions and regulation (reference wiring, genes placed by orthology)]
* AOT82_336 [qseC] activates AOT82_335 [qseB] by phosphorylation.
* Succinate semialdehyde inhibits AOT82_781 [blcR].
* AOT82_1031 [crp] induces expression of AOT82_2002 [zur].

[Genes]
* AOT82_566: host factor-I protein(HF-I) [K03666]
* AOT82_1188: anthranilate synthase component I [K01657; EC 4.1.3.27]
* AOT82_1318: anthranilate synthase component I [K01657; EC 4.1.3.27]
* AOT82_1189: para-aminobenzoate synthase component II [K01658; EC 4.1.3.27]
* AOT82_499: para-aminobenzoate synthase component II [K01658; EC 4.1.3.27]
* AOT82_582: phospho-2-dehydro-3-deoxyheptonate aldolase, tyr-sensitive [K01626; EC 2.5.1.54]
* AOT82_336: sensor protein QseC [K07645; EC 2.7.13.3]
* AOT82_335: putative two-component system response regulator [K07666]
* AOT82_781: putative transcriptional regulator [K20539]
* AOT82_1611: long-chain-fatty-acid--CoA ligase [K01897; EC 6.2.1.3]
* AOT82_2210: long-chain-fatty-acid--CoA ligase [K01897; EC 6.2.1.3]
* AOT82_2212: long-chain-fatty-acid--CoA ligase [K01897; EC 6.2.1.3]
* AOT82_280: long-chain-fatty-acid--CoA ligase [K01897; EC 6.2.1.3]
* AOT82_282: long-chain-fatty-acid--CoA ligase [K01897; EC 6.2.1.3]
* AOT82_340: long-chain acyl-CoA synthetase [K01897; EC 6.2.1.3]
* AOT82_1031: cyclic AMP receptor protein,catabolite gene activator [K10914]
* AOT82_2002: zinc uptake transcriptional repressor [K09823]
* AOT82_1518: GTP cyclohydrolase II [K01497; EC 3.5.4.25]
* AOT82_1828: riboflavin biosynthesis protein RibD [K11752; EC 3.5.4.26, 1.1.1.193]
* AOT82_961: outer membrane efflux-like protein [K18139]
* AOT82_1825: inner membrane protein oxaA [K03217]
* AOT82_2180: protein translocase subunit [K03073]
* AOT82_1741: protein-export membrane protein [K03075]
* AOT82_2469: preprotein translocase subunit SecY [K03076]
* AOT82_176: putative membrane protein [K03210]
* AOT82_1487: preprotein translocase subunit SecA [K03070; EC 7.4.2.8]
* AOT82_552: cell division protein FtsY [K03110]
* AOT82_939: protein-export protein SecB [K03071]
* AOT82_2407: signal recognition particle protein [K03106; EC 3.6.5.4]
